A KEGG organism pathway
Organism: Bacillus sp. FCW2 (Prokaryotes > Bacteria > Bacilli > Bacillus)
Projected from a reference pathway through KEGG orthologs, so not all of it need apply to this organism.
Only part of this genome's gene assignments is listed here.

Reaction sequence 1
1. UMP <=> UDP. ATP + UMP <=> ADP + UDP (R00158, EC 2.7.4.22). Catalysed by uridylate kinase: pyrH (K3G25_09565).
2. UDP <=> UTP. ATP + UDP <=> ADP + UTP (R00156, EC 2.7.4.6). Catalysed by nucleoside-diphosphate kinase: ndk (K3G25_07030).
3. UTP => CTP. ATP + UTP + Ammonia <=> ADP + Orthophosphate + CTP (R00571, EC 6.3.4.2). Catalysed by CTP synthase: pyrG (K3G25_12805). Alternatively: ATP + UTP + L-Glutamine + H2O <=> ADP + Orthophosphate + CTP + L-Glutamate (R00573, EC 6.3.4.2). Catalysed by CTP synthase: pyrG.
4. CTP <=> CDP. ATP + CDP <=> ADP + CTP (R00570, EC 2.7.4.6). Catalysed by nucleoside-diphosphate kinase: ndk.

Reaction sequence 2
1. ADP => dADP. dADP + Thioredoxin disulfide + H2O <=> Thioredoxin + ADP (R02017, EC 1.17.4.1). Catalysed by ribonucleoside-diphosphate reductase alpha chain: nrdE (K3G25_08135), nrdE (K3G25_09080); ribonucleoside-diphosphate reductase beta chain: nrdF (K3G25_09075).
2. dADP => dATP. ATP + dADP <=> ADP + dATP (R01137, EC 2.7.4.6). Catalysed by nucleoside-diphosphate kinase: ndk.
3. New starting compound: GDP => dGDP. dGDP + Thioredoxin disulfide + H2O <=> GDP + Thioredoxin (R02019, EC 1.17.4.1). Catalysed by ribonucleoside-diphosphate reductase alpha chain: nrdE; ribonucleoside-diphosphate reductase beta chain: nrdF.
4. dGDP => dGTP. ATP + dGDP <=> ADP + dGTP (R01857, EC 2.7.4.6). Catalysed by nucleoside-diphosphate kinase: ndk.
5. New starting compound: CDP => dCDP. dCDP + Thioredoxin disulfide + H2O <=> Thioredoxin + CDP (R02024, EC 1.17.4.1). Catalysed by ribonucleoside-diphosphate reductase alpha chain: nrdE; ribonucleoside-diphosphate reductase beta chain: nrdF.
6. dCDP <=> dCTP. ATP + dCDP <=> ADP + dCTP (R02326, EC 2.7.4.6). Catalysed by nucleoside-diphosphate kinase: ndk.
7. New starting compound: UDP => dUDP. dUDP + Thioredoxin disulfide + H2O <=> Thioredoxin + UDP (R02018, EC 1.17.4.1). Catalysed by ribonucleoside-diphosphate reductase alpha chain: nrdE; ribonucleoside-diphosphate reductase beta chain: nrdF.
8. dUDP <=> dUTP. ATP + dUDP <=> ADP + dUTP (R02331, EC 2.7.4.6). Catalysed by nucleoside-diphosphate kinase: ndk.

Reaction sequence 3 (genes listed for only part of it)
1. UDP => dUDP. Reaction R02018 (nrdE, nrdF), as in step 7 of reaction sequence 2.
2. dUDP <=> dUTP. Reaction R02331 (ndk), as in step 8 of reaction sequence 2.
3. dUTP => dUMP. Reaction R02100.
4. dUMP => dTMP. Reaction R02101 or R06613.
5. dTMP => dTDP. ATP + dTMP <=> ADP + dTDP (R02094, EC 2.7.4.9). Catalysed by dTMP kinase: tmk (K3G25_19660).
6. dTDP <=> dTTP. ATP + dTDP <=> ADP + dTTP (R02093, EC 2.7.4.6). Catalysed by nucleoside-diphosphate kinase: ndk.

Further reactions
- Orotate + 5-Phospho-alpha-D-ribose 1-diphosphate <=> Orotidine 5'-phosphate. Orotidine 5'-phosphate + Diphosphate <=> Orotate + 5-Phospho-alpha-D-ribose 1-diphosphate (R01870, EC 2.4.2.10). Catalysed by orotate phosphoribosyltransferase: pyrE (K3G25_10050).
- Orotidine 5'-phosphate => UMP. Orotidine 5'-phosphate <=> UMP + CO2 (R00965, EC 4.1.1.23). Catalysed by orotidine-5'-phosphate decarboxylase: pyrF (K3G25_10055).
- Uracil => UMP. UMP + Diphosphate <=> Uracil + 5-Phospho-alpha-D-ribose 1-diphosphate (R00966, EC 2.4.2.9). Catalysed by uracil phosphoribosyltransferase: upp (K3G25_12670); pyrimidine operon attenuation protein / uracil phosphoribosyltransferase: pyrR (K3G25_10095).
- Uridine => UMP. ATP + Uridine <=> ADP + UMP (R00964, EC 2.7.1.48). Catalysed by uridine kinase: udk (K3G25_05205).
- Uridine => UMP. UTP + Uridine <=> UDP + UMP (R00967). Catalysed by uridine kinase: udk.
- Uridine => UMP. GTP + Uridine <=> GDP + UMP (R00968, EC 2.7.1.48). Catalysed by uridine kinase: udk.
- Uridine => UMP. ITP + Uridine <=> IDP + UMP (R00970). Catalysed by uridine kinase: udk.
- Uridine => UMP. dGTP + Uridine <=> dGDP + UMP (R01880). Catalysed by uridine kinase: udk.
- Uridine => UMP. dTTP + Uridine <=> dTDP + UMP (R02097). Catalysed by uridine kinase: udk.
- Uridine => UMP. dCTP + Uridine <=> dCDP + UMP (R02327). Catalysed by uridine kinase: udk.
- Uridine => UMP. dUTP + Uridine <=> dUDP + UMP (R02332). Catalysed by uridine kinase: udk.
- dUMP => dUDP. ATP + dUMP <=> ADP + dUDP (R02098, EC 2.7.4.9). Catalysed by dTMP kinase: tmk.
- Cytidine => CMP. ATP + Cytidine <=> ADP + CMP (R00513, EC 2.7.1.48). Catalysed by uridine kinase: udk.
- Cytidine => CMP. UTP + Cytidine <=> UDP + CMP (R00516). Catalysed by uridine kinase: udk.
- CMP <=> CDP. ATP + CMP <=> ADP + CDP (R00512, EC 2.7.4.25). Catalysed by CMP/dCMP kinase: cmk (K3G25_06950).
- Deoxycytidine => dCMP. ATP + Deoxycytidine <=> ADP + dCMP (R01666, EC 2.7.1.74). Catalysed by deoxyadenosine/deoxycytidine kinase: dck (K3G25_20425).
- dCMP <=> dCDP. ATP + dCMP <=> ADP + dCDP (R01665, EC 2.7.4.25). Catalysed by CMP/dCMP kinase: cmk.
- 2'-Deoxy-5-hydroxymethylcytidine-5'-diphosphate => 2'-Deoxy-5-hydroxymethylcytidine-5'-triphosphate. 2'-Deoxy-5-hydroxymethylcytidine-5'-diphosphate + ATP <=> 2'-Deoxy-5-hydroxymethylcytidine-5'-triphosphate + ADP (R00139, EC 2.7.4.6). Catalysed by nucleoside-diphosphate kinase: ndk.
- Cytidine => CMP. GTP + Cytidine <=> GDP + CMP (R00517, EC 2.7.1.48). Catalysed by uridine kinase: udk.
- Cytidine => CMP. dATP + Cytidine <=> dADP + CMP (R01548). Catalysed by uridine kinase: udk.
- Cytidine => CMP. dGTP + Cytidine <=> dGDP + CMP (R02091). Catalysed by uridine kinase: udk.
- Cytidine => CMP. dCTP + Cytidine <=> dCDP + CMP (R02371). Catalysed by uridine kinase: udk.
- Cytidine => CMP. dUTP + Cytidine <=> dUDP + CMP (R02372). Catalysed by uridine kinase: udk.

Name of this pathway: Pyrimidine metabolism - Bacillus sp. FCW2
KEGG pathway bafc00240
Class: Metabolism > Nucleotide metabolism

Modules complete in this genome
- Pyrimidine ribonucleotide biosynthesis, UMP => UDP/UTP,CDP/CTP (M00052)
- Deoxyribonucleotide biosynthesis, ADP/GDP/CDP/UDP => dATP/dGTP/dCTP/dUTP (M00053)
- Pyrimidine deoxyribonucleotide biosynthesis, UDP => dTTP (M00938)
